A KEGG organism pathway
Organism: Pandoraea fibrosis (Prokaryotes > Bacteria > Betaproteobacteria > Pandoraea)
Derived from the reference map by orthology, which does not show that the pathway is active here.

Reaction sequence 1:
1. Sulfate => Adenylyl sulfate. ATP + Sulfate <=> Diphosphate + Adenylyl sulfate (R00529, EC 2.7.7.4). Catalysed by sulfate adenylyltransferase subunit 1: PI93_022110; sulfate adenylyltransferase subunit 2: cysD (PI93_022115).
2. Adenylyl sulfate => 3'-Phosphoadenylyl sulfate. ATP + Adenylyl sulfate <=> ADP + 3'-Phosphoadenylyl sulfate (R00509, EC 2.7.1.25). Catalysed by adenylylsulfate kinase: cysC (PI93_015590).
3. 3'-Phosphoadenylyl sulfate => Sulfite. Thioredoxin + 3'-Phosphoadenylyl sulfate <=> Thioredoxin disulfide + Sulfite + Adenosine 3',5'-bisphosphate (R02021, EC 1.8.4.8). Catalysed by phosphoadenosine phosphosulfate reductase: PI93_022120.
4. Sulfite => Hydrogen sulfide. Hydrogen sulfide + 3 NADP+ + 3 H2O <=> Sulfite + 3 NADPH + 3 H+ (R00858, EC 1.8.1.2). Catalysed by sulfite reductase (NADPH) flavoprotein alpha-component: PI93_013605, PI93_014395; sulfite reductase (NADPH) hemoprotein beta-component: PI93_013485, PI93_013600.

Further reactions:
- Thiosulfate => Sulfate. Thiosulfate + 5 H2O + 8 Ferricytochrome c <=> 2 Sulfate + 8 Ferrocytochrome c + 10 H+ (R10151). Catalysed by L-cysteine S-thiosulfotransferase: soxA (PI93_023615); L-cysteine S-thiosulfotransferase: soxX (PI93_023610); S-sulfosulfanyl-L-cysteine sulfohydrolase: soxB (PI93_023600); sulfane dehydrogenase subunit SoxC: soxC (PI93_023640); sulfur-oxidizing protein SoxY: soxY (PI93_023625); sulfur-oxidizing protein SoxZ: soxZ (PI93_023620); S-disulfanyl-L-cysteine oxidoreductase SoxD: PI93_023635.
- Hydrogen sulfide => Sulfur. Hydrogen sulfide + 2 Ferricytochrome c <=> Sulfur + 2 Ferrocytochrome c + 2 H+ (R09499, EC 1.8.2.3). Catalysed by sulfide dehydrogenase [flavocytochrome c] flavoprotein chain: PI93_023655.

Name of this pathway: Sulfur cycle - Pandoraea fibrosis
KEGG pathway pfib01320
Class: Pathway map

Modules complete in this genome:
- Assimilatory sulfate reduction, sulfate => H2S (M00176)
- Sulfur oxidation, SOX system, thiosulfate => sulfate (M00595)
